heme b biosynthesis II (oxygen-independent) in an organism or community that the file does not name
Subsystem of ecoli_k12-draft (kshitijtandon/fisabio-gapseq-workshop), a genome-scale metabolic model of an organism or community that the file does not name. It holds 3 reactions and 2 genes.

reaction | equation | compartment | EC | gene rule | PMID
Uroporphyrinogen-III carboxy-lyase | 4 H+ + UroporphyrinogenIII → 4 CO2 + CoproporphyrinogenIII | cytosol | 4.1.1.37 | NP_418425.1 | -
coproporphyrinogen-III:S-adenosyl-L-methionine oxidoreductase(decarboxylating) | 2 S-Adenosyl-L-methionine + CoproporphyrinogenIII → 2 CO2 + 2 L-Methionine + ProtoporphyrinogenIX + 2 5'-Deoxyadenosine | cytosol | 1.3.98.3 | NP_418303.2 | -
Uroporphyrinogen I carboxy-lyase | 4 H+ + UroporphyrinogenI → 4 CO2 + CoproporphyrinogenI | cytosol | 4.1.1.37 | NP_418425.1 | -

Genes: NP_418425.1, NP_418303.2